Methionine and cysteine metabolism in Escherichia coli P0299917 7
Subsystem of AGORA2 Escherichia coli P0299917 7, a genome-scale metabolic model of Escherichia coli P0299917 7, version 2.01. It holds 20 reactions and 22 genes.

reaction | equation | compartment | EC | gene rule | PMID
5MTHCYST: Methyltransferase | 5 Methyltetrahydropteroyltri L glutamate + S-Adenosyl-L-homocysteine + H+ <=> S-Adenosyl-L-methionine + Tetrahydropteroyltri L glutamate | cytosol | 2.1.1.- | ECP02999177_RS21365 | -
AHCYSNS_r: S-adenosylhomocysteine nucleosidase reversible | S-Adenosyl-L-homocysteine + H2O <=> Adenine + S-Ribosyl-L-homocysteine | cytosol | 3.2.2.9 | ECP02999177_RS00790 and ECP02999177_RS00790 | -
RHCCE: S-ribosylhomocysteine cleavage enzyme | S-Ribosyl-L-homocysteine => 4,5-dihydroxy-2,3-pentanedione + L-homocysteine | cytosol | 4.4.1.21 | ECP02999177_RS14910 | -
CYSTS: Cystathionine Beta-Synthase | L-homocysteine + L-serine => L-cystathionine + H2O | cytosol | 4.2.1.22 | 1116053.3.2677_5.peg or 1116053.3.2683_5.peg | -
CYSTL: cystathionine b-lyase | L-cystathionine + H2O => L-homocysteine + Ammonium + Pyruvate | cytosol | 4.4.1.8 | 1116053.3.3342_18.peg | -
METS: Methionine Synthase | 5-Methyltetrahydrofolate + L-homocysteine => H+ + L-methionine + 5,6,7,8-Tetrahydrofolate | cytosol | 2.1.1.13 | 1116053.3.4414.peg | -
METAT: Methionine Adenosyltransferase | ATP + H2O + L-methionine => S-Adenosyl-L-methionine + phosphate + Diphosphate | cytosol | 2.5.1.6 | ECP02999177_RS16405 | -
METSOXR1r: L-methionine-S-oxide reductase, reversible | L-Methionine Sulfoxide + Reduced thioredoxin <=> H2O + L-methionine + Oxidized thioredoxin | cytosol | 1.8.4.13, 1.8.4.14 | ECP02999177_RS23470 | -
CYSS3r: cysteine synthase (Thiosulfate) | O-Acetyl-L-serine + Reduced thioredoxin + thiosulfate(2-) <=> Acetate + L-cysteine + H+ + Sulfite + Oxidized thioredoxin | cytosol | 2.5.1.47 | ECP02999177_RS13630 | -
CYSDS: Cysteine Desulfhydrase | L-cysteine + H2O => Hydrogen sulfide + Ammonium + Pyruvate | cytosol | 4.4.1.1 | ECP02999177_RS16900 | -
CYSS: cysteine synthase | O-Acetyl-L-serine + Hydrogen sulfide => Acetate + L-cysteine + H+ | cytosol | 2.5.1.47 | 1116053.3.2677_5.peg or 1116053.3.2683_5.peg | -
METB1: O-Acetyl-L-homoserine succinate-lyase (adding cysteine) | O-Acetyl-L-homoserine + L-cysteine => Acetate + L-cystathionine + H+ | cytosol | 2.5.1.48 | 1116053.3.4335.peg | -
SHSL1r: O-succinylhomoserine lyase reversible | L-cysteine + O-Succinyl-L-homoserine <=> L-cystathionine + H+ + Succinate | cytosol | 4.2.99.9 | ECP02999177_RS21975 | -
SHSL4r: O-succinylhomoserine lyase (elimination), reversible | H2O + O-Succinyl-L-homoserine <=> 2-Oxobutanoate + H+ + Ammonium + Succinate | cytosol | 4.2.99.9 | ECP02999177_RS21975 | -
MTHPTGHM: 5 methyltetrahydropteroyltriglutamate homocysteine S methyltransferase | 5 Methyltetrahydropteroyltri L glutamate + L-homocysteine => L-methionine + Tetrahydropteroyltri L glutamate | cytosol | 2.1.1.14 | 1116053.3.4218_18.peg | -
HSST: homoserine O-succinyltransferase | L-homoserine + Succinyl-CoA => CoA + O-Succinyl-L-homoserine | cytosol | 2.3.1.46 | 1116053.3.4406.peg | -
RE3009C | Phosphoadenosine phosphosulfate + Reduced thioredoxin => 2 H+ + adenosine 3,5-bismonophosphate(4-) + Sulfite + Oxidized thioredoxin | cytosol | - | unknown gene and ECP02999177_RS15415 | -
SERATi: Serine acetyltransferase (EC 2.3.1.30) | Acetyl-CoA + L-serine => O-Acetyl-L-serine + CoA | cytosol | 2.3.1.30 | 1116053.3.327_4.peg or 1116053.3.3992_1.peg | -
UNK3: 2-keto-4-methylthiobutyrate transamination | 2-keto-4-methylthiobutyrate + L-glutamate => 2-Oxoglutarate + L-methionine | cytosol | 2.6.1.5, 2.6.1.57 | ECP02999177_RS03125 | -
r0060: L-Serine Ammonia-Lyase Ec:4.3.1.17 | L-serine => Ammonium + Pyruvate | cytosol | 4.3.1.17 | (ECP02999177_RS10575 or ECP02999177_RS15580 or ECP02999177_RS17470) and (ECP02999177_RS15580 or ECP02999177_RS10575 or ECP02999177_RS17470) | -

Genes: ECP02999177_RS21365, ECP02999177_RS00790, ECP02999177_RS16900, 1116053.3.2677_5.peg, 1116053.3.2683_5.peg, ECP02999177_RS13630, 1116053.3.3342_18.peg, 1116053.3.4406.peg, ECP02999177_RS16405, 1116053.3.4335.peg, 1116053.3.4414.peg, ECP02999177_RS23470, 1116053.3.4218_18.peg, ECP02999177_RS15415, ECP02999177_RS14910, 1116053.3.327_4.peg, 1116053.3.3992_1.peg, ECP02999177_RS21975, ECP02999177_RS03125, ECP02999177_RS10575, ECP02999177_RS15580, ECP02999177_RS17470